One subsystem of The Consensus Genome-Scale Metabolic Model of Yeast (hongzhonglu/digital_cell_course), a genome-scale metabolic model of Saccharomyces cerevisiae S288C: 26 reactions and 4 genes.

1. acetyl-CoA C-acetyltransferase, EC 2.3.1.9
   2 acetyl-CoA ⇌ acetoacetyl-CoA + coenzyme A  (cytoplasm)
   Genes: ERG10 [YPL028W]

2. acetyl-CoA C-acetyltransferase, EC 2.3.1.9
   2 acetyl-CoA ⇌ acetoacetyl-CoA + coenzyme A  (mitochondrion)
   Genes: ERG10 [YPL028W]

3. acyl-CoA oxidase (dodecanoyl-CoA), EC 1.3.3.6
   lauroyl-CoA + oxygen → hydrogen peroxide + trans-dodec-2-enoyl-CoA  (peroxisome)
   Genes: POX1 [YGL205W]

4. 2-enoyl-CoA hydratase (3-hydroxydodecanoyl-CoA), EC 1.1.1.n12, 4.2.1.119
   H2O + trans-dodec-2-enoyl-CoA → (R)-3-hydroxylauroyl-CoA  (peroxisome)
   Genes: FOX2 [YKR009C]
   Evidence: PMID 12697341

5. 3-hydroxyacyl-CoA dehydrogenase (3-oxododecanoyl-CoA), EC 1.1.1.n12, 4.2.1.119
   (R)-3-hydroxylauroyl-CoA + NAD → 3-oxolauroyl-CoA + H+ + NADH  (peroxisome)
   Genes: FOX2 [YKR009C]
   Evidence: PMID 12697341

6. acetyl-CoA C-acyltransferase (decanoyl-CoA), EC 2.3.1.16
   3-oxolauroyl-CoA + coenzyme A → acetyl-CoA + decanoyl-CoA  (peroxisome)
   Genes: POT1 [YIL160C]

7. acyl-CoA oxidase (decanoyl-CoA), EC 1.3.3.6
   decanoyl-CoA + oxygen → hydrogen peroxide + trans-dec-2-enoyl-CoA  (peroxisome)
   Genes: POX1 [YGL205W]

8. 2-enoyl-CoA hydratase (3-hydroxydecanoyl-CoA), EC 1.1.1.n12, 4.2.1.119
   H2O + trans-dec-2-enoyl-CoA → (R)-3-hydroxydecanoyl-CoA  (peroxisome)
   Genes: FOX2 [YKR009C]
   Evidence: PMID 12697341

9. 3-hydroxyacyl-CoA dehydrogenase (3-oxodecanoyl-CoA), EC 1.1.1.n12, 4.2.1.119
   (R)-3-hydroxydecanoyl-CoA + NAD → 3-oxodecanoyl-CoA + H+ + NADH  (peroxisome)
   Genes: FOX2 [YKR009C]
   Evidence: PMID 12697341

10. acetyl-CoA C-acyltransferase (octanoyl-CoA), EC 2.3.1.16
   3-oxodecanoyl-CoA + coenzyme A → acetyl-CoA + octanoyl-CoA  (peroxisome)
   Genes: POT1 [YIL160C]

11. acyl-CoA oxidase (octanoyl-CoA), EC 1.3.3.6
   octanoyl-CoA + oxygen → hydrogen peroxide + trans-oct-2-enoyl-CoA  (peroxisome)
   Genes: POX1 [YGL205W]
   Evidence: PMID 12697341

12. 2-enoyl-CoA hydratase (3-hydroxyoctanoyl-CoA), EC 1.1.1.n12, 4.2.1.119
   4 H+ + H2O + trans-oct-2-enoyl-CoA → (R)-3-hydroxyoctanoyl-CoA  (peroxisome)
   Genes: FOX2 [YKR009C]
   Evidence: PMID 12697341
   Note: MetaNetX ID curated (PR #220) | model.S(608,950) curated (PR #222)

13. 3-hydroxyacyl-CoA dehydrogenase (3-oxooctanoyl-CoA), EC 1.1.1.n12, 4.2.1.119
   NAD + (R)-3-hydroxyoctanoyl-CoA → H+ + NADH + 3-oxooctanoyl-CoA  (peroxisome)
   Genes: FOX2 [YKR009C]
   Evidence: PMID 12697341

14. acetyl-CoA C-acyltransferase (hexanoyl-CoA), EC 2.3.1.16
   coenzyme A + 3-oxooctanoyl-CoA → acetyl-CoA + hexanoyl-CoA  (peroxisome)
   Genes: POT1 [YIL160C]
   Evidence: PMID 12697341

15. acyl-CoA oxidase (hexanoyl-CoA), EC 1.3.3.6
   oxygen + hexanoyl-CoA → hydrogen peroxide + trans-hex-2-enoyl-CoA  (peroxisome)
   Genes: POX1 [YGL205W]
   Evidence: PMID 12697341
   Note: MetaNetX ID curated (PR #220)

16. 2-enoyl-CoA hydratase (3-hydroxyhexanoyl-CoA), EC 1.1.1.n12, 4.2.1.119
   H2O + trans-hex-2-enoyl-CoA → (R)-3-hydroxyhexanoyl-CoA  (peroxisome)
   Genes: FOX2 [YKR009C]
   Evidence: PMID 12697341

17. 3-hydroxyacyl-CoA dehydrogenase (3-oxohexanoyl-CoA), EC 1.1.1.n12, 4.2.1.119
   NAD + (R)-3-hydroxyhexanoyl-CoA → H+ + NADH + 3-oxohexanoyl-CoA  (peroxisome)
   Genes: FOX2 [YKR009C]
   Evidence: PMID 12697341

18. acetyl-CoA C-acyltransferase (butanoyl-CoA), EC 2.3.1.16
   coenzyme A + 3-oxohexanoyl-CoA → acetyl-CoA + butanoyl-CoA  (peroxisome)
   Genes: POT1 [YIL160C]
   Evidence: PMID 12697341

19. acyl-CoA oxidase (butanoyl-CoA), EC 1.3.3.6
   oxygen + butanoyl-CoA → hydrogen peroxide + but-2-enoyl-CoA  (peroxisome)
   Genes: POX1 [YGL205W]
   Evidence: PMID 12697341
   Note: MetaNetX ID curated (PR #220)

20. 2-enoyl-CoA hydratase (3-hydroxybutanoyl-CoA), EC 1.1.1.n12, 4.2.1.119
   H2O + but-2-enoyl-CoA → 4 H+ + (R)-3-hydroxybutanoyl-CoA  (peroxisome)
   Genes: FOX2 [YKR009C]
   Evidence: PMID 12697341
   Note: model.S(608,948) curated (PR #222)

21. 3-hydroxyacyl-CoA dehydrogenase (3-oxobutanoyl-CoA), EC 1.1.1.n12, 4.2.1.119
   NAD + (R)-3-hydroxybutanoyl-CoA → H+ + NADH + acetoacetyl-CoA  (peroxisome)
   Genes: FOX2 [YKR009C]
   Evidence: PMID 12697341

22. acetyl-CoA C-acyltransferase (acetyl-CoA), EC 2.3.1.16
   coenzyme A + acetoacetyl-CoA → 2 acetyl-CoA  (peroxisome)
   Genes: POT1 [YIL160C]
   Evidence: PMID 12697341

23. acyl-CoA oxidase (hexadecanoyl-CoA), EC 1.3.3.6
   oxygen + palmitoyl-CoA → hexadec-2-enoyl-CoA + hydrogen peroxide  (peroxisome)
   Genes: POX1 [YGL205W]

24. 2-enoyl-CoA hydratase (3-hydroxyhexadecanoyl-CoA), EC 1.1.1.n12, 4.2.1.119
   H2O + hexadec-2-enoyl-CoA → (S)-3-hydroxypalmitoyl-CoA  (peroxisome)
   Genes: FOX2 [YKR009C]
   Evidence: PMID 12697341

25. 3-hydroxyacyl-CoA dehydrogenase (3-oxohexadecanoyl-CoA), EC 1.1.1.n12, 4.2.1.119
   (S)-3-hydroxypalmitoyl-CoA + NAD → 3-oxopalmitoyl-CoA + H+ + NADH  (peroxisome)
   Genes: FOX2 [YKR009C]
   Evidence: PMID 12697341

26. acetyl-CoA C-acyltransferase (myristoyl-CoA), EC 2.3.1.16
   3-oxopalmitoyl-CoA + coenzyme A → acetyl-CoA + myristoyl-CoA  (peroxisome)
   Genes: POT1 [YIL160C]

Genes: POT1, ERG10, POX1, FOX2

Subsystem: Fatty acid degradation